One subsystem of Path2Models BMID000000140601, a genome-scale metabolic model of Thermodesulfobium narugense DSM 14796: 18 reactions and 15 genes.
The model assigns no subsystems; reactions are grouped by the KEGG pathway of their KEGG reaction, so a group may be only a fragment of its pathway. Arrows are two-way because the pipeline did not curate directions.

reaction | equation | compartment | EC | gene rule | PMID
Biotinyl-5'-AMP:apo-[carboxylase] ligase (AMP-forming) | H(+) + AMP + Holo-[carboxylase] <-> biotinyl-5'-AMP + Apo-[carboxylase] | intracellular | 6.3.4.10, 6.3.4.11, 6.3.4.15, 6.3.4.9 | Thena_0906 | -
biotin:CoA ligase (AMP-forming) | H(+) + ATP + biotin <-> diphosphate(3-) + biotinyl-5'-AMP | intracellular | 6.2.1.11, 6.3.4.10, 6.3.4.11, 6.3.4.15, 6.3.4.9 | Thena_0906 | -
6-Carboxyhyxanoate:CoA ligase (AMP-forming) | diphosphate(3-) + AMP + pimeloyl-CoA(5-) <-> CoA + pimelate(2-) + ATP | intracellular | 6.2.1.14 | MetaCyc_GH4R_1887_MONOMER | -
7,8-Diaminononanoate:carbon-dioxide cyclo-ligase | 3 H(+) + dethiobiotin(1-) + ADP + phosphate <-> 7,8-diaminononanoate cation + CO(2) + ATP | intracellular | 6.3.3.3 | Thena_1826 or MetaCyc_GH4R_1881_MONOMER | -
6-Carboxyhexanoyl-CoA:L-alanine C-carboxyhexanoyltransferase (decarboxylating) | H(+) + L-alanine zwitterion + pimeloyl-CoA(5-) <-> 8-amino-7-oxononanoic acid zwitterion + CoA + CO(2) | intracellular | 2.3.1.47 | Thena_1832 or MetaCyc_GH4R_1887_MONOMER | -
S-Adenosyl-L-methionine:8-amino-7-oxononanoate aminotransferase | 8-amino-7-oxononanoic acid zwitterion + S-adenosyl-L-methionine <-> 7,8-diaminononanoate cation + S-adenosyl-4-methylthio-2-oxobutanoate | intracellular | 2.6.1.62 | Thena_1825 or MetaCyc_GH4R_1880_MONOMER | -
RXN-11484.c | 8-amino-7-oxononanoic acid zwitterion + CO(2) + holo-[acyl-carrier protein] <-> Pimelyl-[acyl-carrier protein] + L-alanine zwitterion | intracellular | 2.3.1.47 | Thena_1832 | -
pimelyl-[acyl-carrier protein] methyl ester hydrolase | Pimelyl-[acyl-carrier protein] + methanol <-> Pimelyl-[acyl-carrier protein] methyl ester + H2O | intracellular | 3.1.1.85 | Thena_1831 | -
pimelyl-[acyl-carrier protein]-methyl-ester:NADP+ oxidoreductase | H(+) + NADPH + Enoylpimeloyl-[acp] methyl ester <-> Pimelyl-[acyl-carrier protein] methyl ester + NADP(+) | intracellular | 1.3.1.10 | Thena_1678 | -
3-hydroxyglutaryl-[acp]-methyl-ester:NADP+ oxidoreductase | H(+) + NADPH + 3-Ketoglutaryl-[acp] methyl ester <-> NADP(+) + 3-Hydroxyglutaryl-[acp] methyl ester | intracellular | 1.1.1.100 | Thena_1434 | -
3-hydroxyglutaryl-[acp]-methyl-ester hydro-lyase | H2O + Enoylglutaryl-[acp] methyl ester <-> 3-Hydroxyglutaryl-[acp] methyl ester | intracellular | 4.2.1.59 | Thena_0060 | -
glutaryl-[acp]-methyl-ester:NADP+ oxidoreductase | H(+) + NADPH + Enoylglutaryl-[acp] methyl ester <-> NADP(+) + Glutaryl-[acp] methyl ester | intracellular | 1.3.1.10 | Thena_1678 | -
glutaryl-[acp]-methyl-ester:malonyl-[acyl-carrier protein] C-acyltransferase (decarboxylating) | CO(2) + holo-[acyl-carrier protein] + 3-Ketopimeloyl-[acp] methyl ester <-> carboxyacetyl-[acyl-carrier protein] + Glutaryl-[acp] methyl ester | intracellular | 2.3.1.179, 2.3.1.41 | Thena_1431 | -
S-adenosyl-L-methionine:malonyl-CoA O-methyltransferase | H(+) + S-adenosyl-L-homocysteine + Malonyl-[acp] methyl ester <-> S-adenosyl-L-methionine + carboxyacetyl-[acyl-carrier protein] | intracellular | 2.1.1.197 | Thena_1828 | -
dethiobiotin:sulfur sulfurtransferase | 2 H(+) + dethiobiotin(1-) + 2 S-adenosyl-L-methionine + 2 e(-) + a sulfur acceptor <-> biotin + 2 5'-deoxyadenosine + 2 L-methionine zwitterion | intracellular | 2.8.1.6 | Thena_1513 or Thena_1717 | -
malonyl-[acyl-carrier protein]-methyl-ester:malonyl-[acyl-carrier protein] C-acyltransferase | CO(2) + holo-[acyl-carrier protein] + 3-Ketoglutaryl-[acp] methyl ester <-> carboxyacetyl-[acyl-carrier protein] + Malonyl-[acp] methyl ester | intracellular | 2.3.1.179, 2.3.1.41 | Thena_1431 | -
3-hydroxypimeloyl-[acp]-methyl-ester:NADP+ oxidoreductase | H(+) + NADPH + 3-Ketopimeloyl-[acp] methyl ester <-> NADP(+) + 3-Hydroxypimeloyl-[acp] methyl ester | intracellular | 1.1.1.100 | Thena_1434 | -
3-hydroxypimeloyl-[acp]-methyl-ester hydro-lyase | H2O + Enoylpimeloyl-[acp] methyl ester <-> 3-Hydroxypimeloyl-[acp] methyl ester | intracellular | 4.2.1.59 | Thena_0060 | -

Genes: Thena_0906, Thena_1513, Thena_1717, Thena_1826, MetaCyc_GH4R_1881_MONOMER, Thena_1825, MetaCyc_GH4R_1880_MONOMER, Thena_1832, MetaCyc_GH4R_1887_MONOMER, Thena_1831, Thena_1828, Thena_1434, Thena_0060, Thena_1678, Thena_1431

Subsystem: Biotin metabolism